One subsystem of output_orthofinder_from_LF82 (PaulineGHG/aucomana), a genome-scale metabolic model of an organism or community that the file does not name: 7 reactions and 7 genes.

1. 1-deoxy-D-xylulose-5-phosphate synthase
   H+ + pyruvate + D-glyceraldehyde 3-phosphate → 1-deoxy-D-xylulose 5-phosphate + CO2  (cytosol)
   Genes: EC042_0458

2. Pyridoxine 5'-phosphate synthase
   1-deoxy-D-xylulose 5-phosphate + 3-amino-1-hydroxyacetone 1-phosphate → H+ + pyridoxine 5'-phosphate + phosphate + 2 H2O  (cytosol)
   Genes: EC042_2768

3. Pyridoxamine 5'-phosphate oxidase
   dioxygen + pyridoxine 5'-phosphate → hydrogen peroxide + pyridoxal 5'-phosphate  (cytosol)
   Genes: EC042_1807

4. D-erythrose-4-phosphate dehydrogenase
   D-erythrose 4-phosphate + NAD+ + H2O → 4-phospho-D-erythronate + NADH + 2 H+  (cytosol)
   Genes: EC042_3136

5. Erythronate-4-phosphate dehydrogenase
   NAD+ + 4-phospho-D-erythronate → H+ + (3R)-3-hydroxy-2-oxo-4 phosphooxybutanoate + NADH  (cytosol)
   Genes: EC042_2561

6. Phosphoserine aminotransferase
   4-phosphooxy-L-threonine + 2-oxoglutarate ⇌ (3R)-3-hydroxy-2-oxo-4 phosphooxybutanoate + L-glutamate  (cytosol)
   Genes: EC042_0997

7. 4-hydroxythreonine-4-phosphate dehydrogenase
   4-phosphooxy-L-threonine + NAD+ → 3-amino-1-hydroxyacetone 1-phosphate + CO2 + NADH  (cytosol)
   Genes: EC042_0056

Genes: EC042_0458, EC042_3136, EC042_2561, EC042_2768, EC042_1807, EC042_0997, EC042_0056

Subsystem: pyridoxal 5'-phosphate biosynthesis I